Organism: Caenorhabditis elegans
Category: Metabolic

## Reactions and transport
1. NADH + Dihydroxyacetone phosphate + Hydrogen Ion => NAD + Glycerol 3-phosphate; catalyst: Glycerol-3-phosphate dehydrogenase [NAD(+)], cytoplasmic (gpdh-2)
2. Tetradecanoyl-CoA + Glycerol 3-phosphate => Coenzyme A + LPA(14:0/0:0); catalyst: Probable glycerol-3-phosphate acyltransferase, mitochondrial (acl-6)
3. Transport: LPA(14:0/0:0) [Mitochondrial Outer Membrane] => LPA(14:0/0:0) [Endoplasmic Reticulum Membrane]
4. Dihomo-gamma-Linolenoyl-CoA + LPA(14:0/0:0) => Coenzyme A + PA(14:0/20:3(8Z,11Z,14Z)); catalyst: Putative 1-acyl-sn-glycerol-3-phosphate acyltransferase acl-1 (acl-1)
5. Water + PA(14:0/20:3(8Z,11Z,14Z)) => DG(14:0/20:3(8Z,11Z,14Z)/0:0) + Phosphate; catalyst: LiPIN (Mammalian lipodystrophy associated) homolog (lpin-1)
6. DG(14:0/20:3(8Z,11Z,14Z)/0:0) + Dihomo-gamma-Linolenoyl-CoA => Coenzyme A + TG(14:0/20:3(8Z,11Z,14Z)/20:3(8Z,11Z,14Z)); catalyst: O-acyltransferase (mboa-2)

## Linked pathways
Glycolysis via Dihydroxyacetone phosphate

## Proteins
Probable glycerol-3-phosphate dehydrogenase 2 (gpdh-2, P34517); O-acyltransferase (mboa-2, Q9NCE1); LiPIN (Mammalian lipodystrophy associated) homolog (lpin-1, Q9XXT5); Putative 1-acyl-sn-glycerol-3-phosphate acyltransferase acl-1 (acl-1, Q93841); Probable glycerol-3-phosphate acyltransferase, mitochondrial (acl-6, Q22949)

## Metabolites
Coenzyme A; DG(14:0/20:3(8Z,11Z,14Z)/0:0); Dihomo-gamma-Linolenoyl-CoA; Dihydroxyacetone phosphate; Glycerol 3-phosphate; Hydrogen Ion; LPA(14:0/0:0); NAD; NADH; PA(14:0/20:3(8Z,11Z,14Z)); Phosphate; TG(14:0/20:3(8Z,11Z,14Z)/20:3(8Z,11Z,14Z)); Tetradecanoyl-CoA; Water

## Description
A triglyceride (TG, triacylglycerol, TAG, or triacylglyceride) is an ester derived from glycerol and three fatty acids. Triglycerides are the main constituents of body fat in humans and other animals, as well as vegetable fat (Wikipedia). De novo biosynthesis of triglycerides is also known as the phosphatidic acid pathway. All membrane-localized enzymes are coloured dark green in the image. First, dihydroxyacetone phosphate (or glycerone phosphate) from glycolysis is used by the cytoplasmic enzyme glycerol-3-phosphate dehydrogenase [NAD(+)] to synthesize sn-glycerol 3-phosphate. Second, the mitochondrial outer membrane enzyme glycerol-3-phosphate acyltransferase esterifies an acyl-group to the sn-1 position of sn-glycerol 3-phosphate to form 1-acyl-sn-glycerol 3-phosphate (lysophosphatidic acid or LPA). The next three steps are localized to the endoplasmic reticulum membrane. The enzyme 1-acyl-sn-glycerol-3-phosphate acyltransferase converts LPA into phosphatidic acid (1,2-diacyl-sn-glycerol 3-phosphate) by esterifying an acyl-group to the sn-2 position of the glycerol backbone. Next, phosphatidate phosphatase catalyzes the conversion of phosphatidic acid into diacylglycerol. Last, the enzyme diacylglycerol O-acyltransferase synthesizes triacylglycerol from diacylglycerol and a fatty acyl-CoA.

Pathway: De Novo Triacylglycerol Biosynthesis TG(14:0/20:3(8Z,11Z,14Z)/20:3(8Z,11Z,14Z)) (SMP0085578, PW086597)